# Biosynthesis of secondary metabolites - Xiashengella succiniciproducens (part 2 of 2)
KEGG pathway alkq01110
Organism: Xiashengella succiniciproducens (Prokaryotes > Bacteria > Bacteroidota > Xiashengella)
Genes are placed on KEGG's reference pathway by orthology. The organism may not use every step.

Further reactions:
  Anthraniloyl-CoA <=> 2-Methylquinolin-4-ol. Anthraniloyl-CoA + 2 Malonyl-CoA <=> 2-Methylquinolin-4-ol + 3 CO2 + 3 CoA (R12049, EC 2.3.1.-). Catalysed by acyl carrier protein: M9189_10180, M9189_10915, M9189_10950, M9189_11055, M9189_11850.
  Indoleglycerol phosphate <=> Indole. Indoleglycerol phosphate <=> Indole + D-Glyceraldehyde 3-phosphate (R02340, EC 4.2.1.20). Catalysed by tryptophan synthase alpha chain: trpA; tryptophan synthase beta chain: trpB.
  L-Methionine <=> S-Adenosyl-L-methionine. Orthophosphate + Diphosphate + S-Adenosyl-L-methionine <=> ATP + L-Methionine + H2O (R00177, EC 2.5.1.6). Catalysed by S-adenosylmethionine synthetase: metK (M9189_12485).
  (R)-5-Diphosphomevalonate <=> Isopentenyl diphosphate. ATP + (R)-5-Diphosphomevalonate <=> ADP + Orthophosphate + Isopentenyl diphosphate + CO2 (R01121, EC 4.1.1.33). Catalysed by diphosphomevalonate decarboxylase: mvaD (M9189_05160).
  ADP-glucose <=> Amylose. ADP-glucose + Amylose <=> ADP + Amylose (R02421, EC 2.4.1.21). Catalysed by starch synthase: M9189_12450.
  L-Arogenate <=> L-Phenylalanine. L-Arogenate <=> L-Phenylalanine + H2O + CO2 (R00691, EC 4.2.1.51). Catalysed by prephenate dehydratase: M9189_08345.
  L-Glutamate + L-Cysteine => gamma-L-Glutamyl-L-cysteine. ATP + L-Glutamate + L-Cysteine <=> ADP + Orthophosphate + gamma-L-Glutamyl-L-cysteine (R00894, EC 6.3.2.2). Catalysed by glutamate---cysteine ligase: M9189_04325.
  trans,trans-Farnesyl diphosphate <=> di-trans,poly-cis-Undecaprenyl diphosphate. trans,trans-Farnesyl diphosphate + 8 Isopentenyl diphosphate <=> di-trans,poly-cis-Undecaprenyl diphosphate + 8 Diphosphate (R06447, EC 2.5.1.31). Catalysed by undecaprenyl diphosphate synthase: M9189_02455.
  trans,trans-Farnesyl diphosphate <=> all-trans-Octaprenyl diphosphate. trans,trans-Farnesyl diphosphate + 5 Isopentenyl diphosphate <=> all-trans-Octaprenyl diphosphate + 5 Diphosphate (R09248, EC 2.5.1.90). Catalysed by octaprenyl-diphosphate synthase: M9189_00350.
  Acyl-carrier protein + Malonyl-CoA <=> Malonyl-[acyl-carrier protein]. Malonyl-CoA + Acyl-carrier protein <=> CoA + Malonyl-[acyl-carrier protein] (R01626, EC 2.3.1.39). Catalysed by [acyl-carrier-protein] S-malonyltransferase: fabD (M9189_02645).
  Acetyl-CoA <=> Malonyl-CoA. ATP + Acetyl-CoA + HCO3- <=> ADP + Orthophosphate + Malonyl-CoA (R00742, EC 6.4.1.2). Catalysed by acetyl-CoA carboxylase, biotin carboxylase subunit: accC (M9189_07455).
  Acetaldehyde <=> Acetate. Acetaldehyde + NAD+ + H2O <=> Acetate + NADH + H+ (R00710, EC 1.2.1.3). Catalysed by aldehyde dehydrogenase (NAD+): M9189_07715.
  cis-beta-D-Glucosyl-2-hydroxycinnamate <=> cis-2-Hydroxycinnamate. cis-beta-D-Glucosyl-2-hydroxycinnamate + H2O <=> cis-2-Hydroxycinnamate + D-Glucose (R04998, EC 3.2.1.21). Catalysed by beta-glucosidase: M9189_00075, M9189_00315, M9189_01905, M9189_09160.
  Malonyl-CoA <=> Dodecanoyl-[acyl-carrier protein]. Malonyl-CoA + Acetyl-CoA <=> Dodecanoyl-[acyl-carrier protein] (R11671). Catalysed by 3-oxoacyl-[acyl-carrier protein] reductase: fabG (M9189_04880), fabG (M9189_11035); enoyl-[acyl-carrier protein] reductase I: M9189_08735; [acyl-carrier-protein] S-malonyltransferase: fabD.
  L-Aspartate <=> Oxaloacetate. L-Aspartate + 2-Oxoglutarate <=> Oxaloacetate + L-Glutamate (R00355, EC 2.6.1.1). Catalysed by aspartate aminotransferase: M9189_02230, M9189_05770.
  Oxaloacetate <=> Phosphoenolpyruvate. ATP + Oxaloacetate <=> ADP + Phosphoenolpyruvate + CO2 (R00341, EC 4.1.1.49). Catalysed by phosphoenolpyruvate carboxykinase (ATP): pckA (M9189_06580).
  Pyruvate <=> Phosphoenolpyruvate. ATP + Pyruvate <=> ADP + Phosphoenolpyruvate (R00200, EC 2.7.1.40). Catalysed by pyruvate kinase: pyk (M9189_06595).
  Pyruvate <=> Acetyl-CoA. Pyruvate + CoA + NAD+ <=> Acetyl-CoA + CO2 + NADH + H+ (R00209, EC 1.2.1.104). Catalysed by dihydrolipoyl dehydrogenase: M9189_03425, lpdA.
  Pyruvate <=> Acetyl-CoA. 2 Reduced ferredoxin + Acetyl-CoA + CO2 + 2 H+ <=> 2 Oxidized ferredoxin + Pyruvate + CoA (R01196, EC 1.2.7.1, 1.2.7.11). Catalysed by 2-oxoglutarate/2-oxoacid ferredoxin oxidoreductase subunit alpha: M9189_02490, M9189_10220; 2-oxoglutarate/2-oxoacid ferredoxin oxidoreductase subunit beta: M9189_02495, M9189_10215; pyruvate-ferredoxin/flavodoxin oxidoreductase: nifJ (M9189_09215).
  L-Tyrosine <=> 3-(4-Hydroxyphenyl)pyruvate. L-Tyrosine + 2-Oxoglutarate <=> 3-(4-Hydroxyphenyl)pyruvate + L-Glutamate (R00734, EC 2.6.1.1, 2.6.1.9). Catalysed by aspartate aminotransferase: M9189_02230, M9189_05770; histidinol-phosphate aminotransferase: hisC.
  Dimethylallyl diphosphate <=> tRNA containing 6-isopentenyladenosine. Dimethylallyl diphosphate + tRNA adenine <=> Diphosphate + tRNA containing 6-isopentenyladenosine (R01122, EC 2.5.1.75). Catalysed by tRNA dimethylallyltransferase: miaA (M9189_03990), miaA (M9189_04710).
  Dimethylallyl diphosphate <=> 1-Hydroxy-2-methyl-2-butenyl 4-diphosphate. Dimethylallyl diphosphate + 2 Oxidized ferredoxin + H2O <=> 1-Hydroxy-2-methyl-2-butenyl 4-diphosphate + 2 Reduced ferredoxin + 2 H+ (R08210, EC 1.17.7.4). Catalysed by 4-hydroxy-3-methylbut-2-en-1-yl diphosphate reductase: M9189_01720.
  Menaquinone <=> Menaquinol. Menaquinone + H+ + NADH <=> Menaquinol + NAD+ (R02964, EC 1.6.5.2). Catalysed by NAD(P)H dehydrogenase (quinone): M9189_06375, M9189_07005; NAD(P)H dehydrogenase (quinone): M9189_07485.
  Phylloquinol <=> Phylloquinone. Phylloquinone + NADH + H+ <=> Phylloquinol + NAD+ (R03816, EC 1.6.5.2). Catalysed by NAD(P)H dehydrogenase (quinone): M9189_06375, M9189_07005; NAD(P)H dehydrogenase (quinone): M9189_07485.
  2-Oxoglutarate <=> Succinyl-CoA. 2 Reduced ferredoxin + Succinyl-CoA + CO2 + 2 H+ <=> 2 Oxidized ferredoxin + 2-Oxoglutarate + CoA (R01197, EC 1.2.7.11, 1.2.7.3). Catalysed by 2-oxoglutarate/2-oxoacid ferredoxin oxidoreductase subunit alpha: M9189_02490, M9189_10220; 2-oxoglutarate/2-oxoacid ferredoxin oxidoreductase subunit beta: M9189_02495, M9189_10215; 2-oxoglutarate ferredoxin oxidoreductase subunit delta: M9189_10225; 2-oxoglutarate ferredoxin oxidoreductase subunit gamma: M9189_10210.
  2-Oxoglutarate <=> Succinyl-CoA. 2-Oxoglutarate + CoA + NAD+ <=> Succinyl-CoA + CO2 + NADH + H+ (R08549, EC 1.2.1.105). Catalysed by 2-oxoglutarate dehydrogenase E1 component: M9189_08795; dihydrolipoyl dehydrogenase: M9189_03425, lpdA; 2-oxoglutarate dehydrogenase E2 component (dihydrolipoamide succinyltransferase): M9189_07195, odhB (M9189_08790).
  L-Glutamate <=> 2-Oxoglutarate. 2 L-Glutamate + NADP+ <=> L-Glutamine + 2-Oxoglutarate + NADPH + H+ (R00114, EC 1.4.1.13). Catalysed by glutamate synthase (NADPH) large chain: gltB (M9189_10840); glutamate synthase (NADPH) small chain: gltA (M9189_05240), M9189_10835.
  L-Glutamate <=> L-Glutamyl 5-phosphate. ATP + L-Glutamate <=> ADP + L-Glutamyl 5-phosphate (R00239, EC 2.7.2.11). Catalysed by glutamate 5-kinase: proB (M9189_02025).
  N-Acetyl-L-glutamate <=> N-Acetyl-L-glutamate 5-phosphate. ATP + N-Acetyl-L-glutamate <=> ADP + N-Acetyl-L-glutamate 5-phosphate (R02649, EC 2.7.2.8). Catalysed by acetylglutamate kinase: argB (M9189_02040).
  Uroporphyrinogen I <=> Coproporphyrinogen I. Uroporphyrinogen I <=> Coproporphyrinogen I + 4 CO2 (R04972, EC 4.1.1.37). Catalysed by uroporphyrinogen decarboxylase: hemE.
  Coproporphyrinogen III <=> Coproporphyrin III. Coproporphyrinogen III + 3 Oxygen <=> Coproporphyrin III + 3 Hydrogen peroxide (R04178, EC 1.3.3.15). Catalysed by protoporphyrinogen/coproporphyrinogen III oxidase: hemG.
  3-Phospho-D-glycerate <=> 3-Phospho-D-glyceroyl phosphate. ATP + 3-Phospho-D-glycerate <=> ADP + 3-Phospho-D-glyceroyl phosphate (R01512, EC 2.7.2.3). Catalysed by phosphoglycerate kinase: M9189_12225.
  3-Phospho-D-glycerate <=> 3-Phosphonooxypyruvate. 3-Phospho-D-glycerate + NAD+ <=> 3-Phosphonooxypyruvate + NADH + H+ (R01513, EC 1.1.1.95). Catalysed by D-3-phosphoglycerate dehydrogenase / 2-oxoglutarate reductase: M9189_06740.
  L-Serine <=> Pyruvate. L-Serine <=> Pyruvate + Ammonia (R00220, EC 4.3.1.19). Catalysed by threonine dehydratase: ilvA (M9189_02640).
  L-Serine <=> O-Phospho-L-serine. O-Phospho-L-serine + H2O <=> L-Serine + Orthophosphate (R00582, EC 3.1.3.3). Catalysed by phosphoserine phosphatase: serB (M9189_04995).
  O-Phospho-L-serine <=> 3-Phosphonooxypyruvate. O-Phospho-L-serine + 2-Oxoglutarate <=> 3-Phosphonooxypyruvate + L-Glutamate (R04173, EC 2.6.1.52). Catalysed by phosphoserine aminotransferase: serC (M9189_06735).
  L-Cystathionine <=> L-Homocysteine. L-Cystathionine + H2O <=> L-Homocysteine + Ammonia + Pyruvate (R01286, EC 4.4.1.13). Catalysed by cysteine-S-conjugate beta-lyase: M9189_06850.
  L-Homocysteine <=> L-Methionine. 5-Methyltetrahydrofolate + L-Homocysteine <=> Tetrahydrofolate + L-Methionine (R00946, EC 2.1.1.13). Catalysed by 5-methyltetrahydrofolate--homocysteine methyltransferase: metH (M9189_01170).
  2-(2'-Methylthio)ethylmalic acid <=> 3-(2'-Methylthio)ethylmalic acid (R08620, EC 4.2.1.170). Catalysed by 3-isopropylmalate/(R)-2-methylmalate dehydratase large subunit: leuC.
  2-Oxo-5-methylthiopentanoic acid <=> Homomethionine. 2-Oxo-5-methylthiopentanoic acid + L-Amino acid <=> Homomethionine + 2-Oxo acid (R08622, EC 2.6.1.-). Catalysed by branched-chain amino acid aminotransferase: M9189_00170, M9189_09345.
  2-Phospho-D-glycerate <=> Phosphoenolpyruvate. 2-Phospho-D-glycerate <=> Phosphoenolpyruvate + H2O (R00658, EC 4.2.1.11). Catalysed by enolase 1/2/3: eno (M9189_02815).
  2-Phospho-D-glycerate <=> 3-Phospho-D-glycerate (R01518, EC 5.4.2.12). Catalysed by 2,3-bisphosphoglycerate-independent phosphoglycerate mutase: gpmI (M9189_11115); 2,3-bisphosphoglycerate-independent phosphoglycerate mutase: M9189_07275.
  Ammonia <=> L-Glutamine. L-Glutamine + H2O <=> L-Glutamate + Ammonia (R00256, EC 6.3.5.5). Catalysed by carbamoyl-phosphate synthase large subunit: carB; carbamoyl-phosphate synthase small subunit: carA.
  L-Proline <=> (S)-1-Pyrroline-5-carboxylate. L-Proline + NAD+ <=> (S)-1-Pyrroline-5-carboxylate + NADH + H+ (R01248, EC 1.5.1.2). Catalysed by pyrroline-5-carboxylate reductase: proC (M9189_02020).
  L-Proline <=> (S)-1-Pyrroline-5-carboxylate. L-Proline + NADP+ <=> (S)-1-Pyrroline-5-carboxylate + NADPH + H+ (R01251, EC 1.5.1.2). Catalysed by pyrroline-5-carboxylate reductase: proC.
  Links D-Glyceraldehyde and D-Glycerate. D-Glyceraldehyde + NAD+ + H2O <=> D-Glycerate + NADH + H+ (R01752, EC 1.2.1.3). Catalysed by aldehyde dehydrogenase (NAD+): M9189_07715.
  CDP-diacylglycerol <=> Phosphatidylserine. CDP-diacylglycerol + L-Serine <=> CMP + Phosphatidylserine (R01800, EC 2.7.8.8). Catalysed by CDP-diacylglycerol---serine O-phosphatidyltransferase: M9189_01895.
  Phosphatidylserine <=> Phosphatidylethanolamine. Phosphatidylserine <=> Phosphatidylethanolamine + CO2 (R02055, EC 4.1.1.65). Catalysed by phosphatidylserine decarboxylase: M9189_01815.
  Phosphatidate <=> CDP-diacylglycerol. CTP + Phosphatidate <=> Diphosphate + CDP-diacylglycerol (R01799, EC 2.7.7.41). Catalysed by phosphatidate cytidylyltransferase: M9189_01810.
  Phosphatidate <=> 1-Acyl-sn-glycerol 3-phosphate. Phosphatidate + CoA <=> 1-Acyl-sn-glycerol 3-phosphate + Acyl-CoA (R02241, EC 2.3.1.51). Catalysed by 1-acyl-sn-glycerol-3-phosphate acyltransferase: M9189_07320.
  ADP <=> ATP. ATP + NDP <=> ADP + Nucleoside triphosphate (R00331, EC 2.7.4.6). Catalysed by nucleoside-diphosphate kinase: ndk (M9189_07390).
  L-Glutamate 5-semialdehyde <=> L-Glutamyl 5-phosphate. L-Glutamate 5-semialdehyde + Orthophosphate + NADP+ <=> L-Glutamyl 5-phosphate + NADPH + H+ (R03313, EC 1.2.1.41). Catalysed by glutamate-5-semialdehyde dehydrogenase: M9189_02030.
  N-Acetyl-L-glutamate 5-semialdehyde <=> N-Acetyl-L-glutamate 5-phosphate. N-Acetyl-L-glutamate 5-semialdehyde + Orthophosphate + NADP+ <=> N-Acetyl-L-glutamate 5-phosphate + NADPH + H+ (R03443, EC 1.2.1.38). Catalysed by N-acetyl-gamma-glutamyl-phosphate reductase: argC (M9189_02005).
  sn-Glycerol 3-phosphate <=> Glycerone phosphate. sn-Glycerol 3-phosphate + NAD+ <=> Glycerone phosphate + NADH + H+ (R00842, EC 1.1.1.94). Catalysed by glycerol-3-phosphate dehydrogenase (NAD(P)+): M9189_01055.
  sn-Glycerol 3-phosphate <=> Glycerone phosphate. sn-Glycerol 3-phosphate + NADP+ <=> Glycerone phosphate + NADPH + H+ (R00844, EC 1.1.1.94). Catalysed by glycerol-3-phosphate dehydrogenase (NAD(P)+): M9189_01055.
  D-Ribulose 5-phosphate <=> D-Xylulose 5-phosphate (R01529, EC 5.1.3.1). Catalysed by ribulose-phosphate 3-epimerase: rpe (M9189_09280).
  2-Polyprenyl-6-methoxy-1,4-benzoquinone <=> 2-Polyprenyl-3-methyl-6-methoxy-1,4-benzoquinone. 2-Polyprenyl-6-methoxy-1,4-benzoquinone + S-Adenosyl-L-methionine <=> 2-Polyprenyl-3-methyl-6-methoxy-1,4-benzoquinone + S-Adenosyl-L-homocysteine (R08774). Catalysed by demethylmenaquinone methyltransferase / 2-methoxy-6-polyprenyl-1,4-benzoquinol methylase: ubiE.
  D-Fructose 6-phosphate <=> D-Fructose 1,6-bisphosphate. ATP + D-Fructose 6-phosphate <=> ADP + D-Fructose 1,6-bisphosphate (R00756, EC 2.7.1.11). Catalysed by 6-phosphofructokinase 1: pfkA (M9189_01715); ATP-dependent phosphofructokinase / diphosphate-dependent phosphofructokinase: M9189_00285.
  D-Fructose 1,6-bisphosphate <=> Glycerone phosphate + D-Glyceraldehyde 3-phosphate (R01068, EC 4.1.2.13). Catalysed by fructose-bisphosphate aldolase, class II: M9189_08925.
  D-Glyceraldehyde 3-phosphate <=> Glycerone phosphate (R01015, EC 5.3.1.1). Catalysed by triosephosphate isomerase (TIM): tpiA (M9189_06545).
  D-Glyceraldehyde 3-phosphate <=> 3-Phospho-D-glyceroyl phosphate. D-Glyceraldehyde 3-phosphate + Orthophosphate + NAD+ <=> 3-Phospho-D-glyceroyl phosphate + NADH + H+ (R01061, EC 1.2.1.12). Catalysed by glyceraldehyde 3-phosphate dehydrogenase (phosphorylating): gap (M9189_10370).
  D-Glyceraldehyde 3-phosphate + D-Fructose 6-phosphate <=> D-Erythrose 4-phosphate + D-Xylulose 5-phosphate. D-Fructose 6-phosphate + D-Glyceraldehyde 3-phosphate <=> D-Erythrose 4-phosphate + D-Xylulose 5-phosphate (R01067, EC 2.2.1.1). Catalysed by transketolase: M9189_00905.
  D-Glyceraldehyde 3-phosphate + Sedoheptulose 7-phosphate <=> D-Xylulose 5-phosphate + D-Ribose 5-phosphate. Sedoheptulose 7-phosphate + D-Glyceraldehyde 3-phosphate <=> D-Ribose 5-phosphate + D-Xylulose 5-phosphate (R01641, EC 2.2.1.1). Catalysed by transketolase: M9189_00905.
  D-Ribose 5-phosphate <=> 5-Phospho-alpha-D-ribose 1-diphosphate. ATP + D-Ribose 5-phosphate <=> AMP + 5-Phospho-alpha-D-ribose 1-diphosphate (R01049, EC 2.7.6.1). Catalysed by ribose-phosphate pyrophosphokinase: M9189_02285.
  D-Ribose 5-phosphate <=> D-Ribulose 5-phosphate (R01056, EC 5.3.1.6). Catalysed by ribose 5-phosphate isomerase B: rpiB (M9189_00435).
  D-Fructose 6-phosphate <=> D-Fructose 1,6-bisphosphate. Diphosphate + D-Fructose 6-phosphate <=> Orthophosphate + D-Fructose 1,6-bisphosphate (R00764, EC 2.7.1.90). Catalysed by diphosphate-dependent phosphofructokinase: M9189_06790; ATP-dependent phosphofructokinase / diphosphate-dependent phosphofructokinase: M9189_00285.
  2-Oxoadipate <=> Glutaryl-CoA. 2-Oxoadipate + CoA + NAD+ <=> Glutaryl-CoA + CO2 + NADH + H+ (R01933, EC 1.2.1.-). Catalysed by dihydrolipoyl dehydrogenase: M9189_03425, lpdA; 2-oxoglutarate dehydrogenase E2 component (dihydrolipoamide succinyltransferase): M9189_07195, odhB.
  Indole <=> L-Tryptophan. L-Serine + Indole <=> L-Tryptophan + H2O (R00674, EC 4.2.1.20). Catalysed by tryptophan synthase alpha chain: trpA; tryptophan synthase beta chain: trpB.
  meso-2,6-Diaminoheptanedioate <=> L-2-Amino-6-oxoheptanedioate. meso-2,6-Diaminoheptanedioate + NADP+ + H2O <=> L-2-Amino-6-oxoheptanedioate + Ammonia + NADPH + H+ (R02755, EC 1.4.1.16). Catalysed by diaminopimelate dehydrogenase: M9189_04935.
  L-Arginine <=> Agmatine. L-Arginine <=> Agmatine + CO2 (R00566, EC 4.1.1.19). Catalysed by arginine decarboxylase: speA (M9189_08255).
  Agmatine <=> N1-[(S)-3-amino-3-carboxypropyl]agmatine. N1-[(S)-3-amino-3-carboxypropyl]agmatine + NADP+ + H2O <=> Agmatine + L-Aspartate 4-semialdehyde + NADPH + H+ (R13291, EC 1.5.1.55). Catalysed by carboxyaminopropylagmatine dehydrogenase: M9189_04220.
  N1-[(S)-3-amino-3-carboxypropyl]agmatine <=> N1-(3-Aminopropyl)agmatine. N1-[(S)-3-amino-3-carboxypropyl]agmatine <=> N1-(3-Aminopropyl)agmatine + CO2 (R13284, EC 4.1.1.127). Catalysed by carboxyaminopropylagmatine decarboxylase: nspC (M9189_08435).
  Isocitrate <=> Oxalosuccinate. Isocitrate + NADP+ <=> Oxalosuccinate + NADPH + H+ (R01899, EC 1.1.1.42). Catalysed by isocitrate dehydrogenase: M9189_07185.
  Oxalosuccinate <=> 2-Oxoglutarate. Oxalosuccinate <=> 2-Oxoglutarate + CO2 (R00268, EC 1.1.1.42). Catalysed by isocitrate dehydrogenase: M9189_07185.
  (S)-Malate <=> Fumarate. (S)-Malate <=> Fumarate + H2O (R01082, EC 4.2.1.2). Catalysed by fumarate hydratase, class I: M9189_04640; fumarate hydratase, class II: fumC (M9189_10375).
  D-Glucose 1-phosphate <=> alpha-D-Glucose 6-phosphate (R00959, EC 5.4.2.2). Catalysed by phosphoglucomutase: M9189_06630.
  alpha-D-Glucose 6-phosphate <=> beta-D-Glucose 6-phosphate (R02739, EC 5.3.1.9). Catalysed by glucose-6-phosphate isomerase: M9189_01050.
  beta-D-Glucose 6-phosphate <=> D-Glucono-1,5-lactone 6-phosphate. beta-D-Glucose 6-phosphate + NADP+ <=> D-Glucono-1,5-lactone 6-phosphate + NADPH + H+ (R02736, EC 1.1.1.363, 1.1.1.49). Catalysed by glucose-6-phosphate 1-dehydrogenase: zwf (M9189_10250).
  D-Glucono-1,5-lactone 6-phosphate <=> 6-Phospho-D-gluconate. D-Glucono-1,5-lactone 6-phosphate + H2O <=> 6-Phospho-D-gluconate (R02035, EC 3.1.1.31). Catalysed by 6-phosphogluconolactonase: pgl (M9189_10245); 6-phosphogluconolactonase: M9189_01735.
  6-Phospho-D-gluconate <=> D-Ribulose 5-phosphate. 6-Phospho-D-gluconate + NADP+ <=> D-Ribulose 5-phosphate + CO2 + NADPH + H+ (R01528, EC 1.1.1.44). Catalysed by 6-phosphogluconate dehydrogenase: gnd (M9189_10000).
  6-Phospho-D-gluconate <=> D-Ribulose 5-phosphate. 6-Phospho-D-gluconate + NAD+ <=> D-Ribulose 5-phosphate + CO2 + NADH + H+ (R10221, EC 1.1.1.343). Catalysed by 6-phosphogluconate dehydrogenase: gnd.
  beta-D-Glucose 6-phosphate <=> D-Glucono-1,5-lactone 6-phosphate. beta-D-Glucose 6-phosphate + NAD+ <=> D-Glucono-1,5-lactone 6-phosphate + NADH + H+ (R10907, EC 1.1.1.363). Catalysed by glucose-6-phosphate 1-dehydrogenase: zwf.
  alpha-D-Glucose 6-phosphate <=> beta-D-Fructose 6-phosphate (R02740, EC 5.3.1.9). Catalysed by glucose-6-phosphate isomerase: M9189_01050.
  alpha-D-Glucose 6-phosphate <=> D-Fructose 6-phosphate (R13199, EC 5.3.1.9). Catalysed by glucose-6-phosphate isomerase: M9189_01050.
  D-Glucose 1-phosphate <=> D-Glucose 6-phosphate (R08639, EC 5.4.2.2). Catalysed by phosphoglucomutase: M9189_06630.
  D-Glucose 6-phosphate <=> D-Glucose. ATP + D-Glucose <=> ADP + D-Glucose 6-phosphate (R00299, EC 2.7.1.2). Catalysed by glucokinase: M9189_05580.
  D-Glucose 6-phosphate <=> D-Fructose 6-phosphate (R00771, EC 5.3.1.9). Catalysed by glucose-6-phosphate isomerase: M9189_01050.
  1D-myo-Inositol 3-phosphate <=> myo-Inositol. 1D-myo-Inositol 3-phosphate + H2O <=> myo-Inositol + Orthophosphate (R01187, EC 3.1.3.25). Catalysed by myo-inositol-1(or 4)-monophosphatase: M9189_11380.
  L-Homoserine <=> O-Succinyl-L-homoserine. Succinyl-CoA + L-Homoserine <=> CoA + O-Succinyl-L-homoserine (R01777, EC 2.3.1.46). Catalysed by homoserine O-succinyltransferase/O-acetyltransferase: metA (M9189_12210).
  Succinate <=> Succinyl-CoA. ATP + Succinate + CoA <=> ADP + Orthophosphate + Succinyl-CoA (R00405, EC 6.2.1.5). Catalysed by succinyl-CoA synthetase alpha subunit: sucD (M9189_04865); succinyl-CoA synthetase beta subunit: sucC (M9189_03880).
  Succinate <=> Fumarate. Quinone + Succinate <=> Hydroquinone + Fumarate (R02164, EC 1.3.5.1). Catalysed by succinate dehydrogenase flavoprotein subunit: M9189_12685; succinate dehydrogenase iron-sulfur subunit: M9189_12680; succinate dehydrogenase cytochrome b subunit: M9189_12690.
  L-Threonine <=> 2-Oxobutanoate. L-Threonine <=> 2-Oxobutanoate + Ammonia (R00996, EC 4.3.1.19). Catalysed by threonine dehydratase: ilvA.
  Fe-coproporphyrin III <=> Coproporphyrin III. Fe-coproporphyrin III + 2 H+ <=> Coproporphyrin III + Fe2+ (R11329, EC 4.99.1.9). Catalysed by protoporphyrin/coproporphyrin ferrochelatase: hemH.
  Aminofructose 6-phosphate <=> Iminoerythrose 4-phosphate. Aminofructose 6-phosphate + D-Ribose 5-phosphate <=> Iminoerythrose 4-phosphate + Sedoheptulose 7-phosphate (R06590, EC 2.2.1.1). Catalysed by transketolase: M9189_00905.
  AMP <=> ADP. ATP + AMP <=> 2 ADP (R00127, EC 2.7.4.3). Catalysed by adenylate kinase: M9189_01760.
  IMP <=> 1-(5'-Phosphoribosyl)-5-formamido-4-imidazolecarboxamide. IMP + H2O <=> 1-(5'-Phosphoribosyl)-5-formamido-4-imidazolecarboxamide (R01127, EC 3.5.4.10). Catalysed by phosphoribosylaminoimidazolecarboxamide formyltransferase / IMP cyclohydrolase: purH (M9189_01225).
  IMP <=> Xanthosine 5'-phosphate. IMP + NAD+ + H2O <=> Xanthosine 5'-phosphate + NADH + H+ (R01130, EC 1.1.1.205). Catalysed by IMP dehydrogenase: guaB (M9189_09910).
  Xanthosine 5'-phosphate <=> Xanthine. Xanthosine 5'-phosphate + Diphosphate <=> Xanthine + 5-Phospho-alpha-D-ribose 1-diphosphate (R02142, EC 2.4.2.8). Catalysed by hypoxanthine phosphoribosyltransferase: hpt (M9189_01755).
  Xanthosine 5'-phosphate <=> Xanthosine. Xanthosine 5'-phosphate + H2O <=> Xanthosine + Orthophosphate (R02719, EC 3.1.3.5). Catalysed by 5'-nucleotidase: M9189_08305; 5'/3'-nucleotidase: surE (M9189_10315).
  Xanthosine <=> Xanthine. Xanthosine + Orthophosphate <=> Xanthine + alpha-D-Ribose 1-phosphate (R02297, EC 2.4.2.1). Catalysed by purine-nucleoside phosphorylase: M9189_12540.
  L-Asparagine <=> L-Aspartate. ATP + L-Aspartate + Ammonia <=> AMP + Diphosphate + L-Asparagine (R00483, EC 6.3.1.1). Catalysed by aspartate--ammonia ligase: asnA (M9189_05830).
  L-Asparagine <=> L-Aspartate. L-Asparagine + H2O <=> L-Aspartate + Ammonia (R00485, EC 3.5.1.1). Catalysed by L-asparaginase: M9189_11585.
  Sulfate <=> Adenylyl sulfate. ATP + Sulfate <=> Diphosphate + Adenylyl sulfate (R00529, EC 2.7.7.4). Catalysed by sulfate adenylyltransferase subunit 1: cysN (M9189_08725); sulfate adenylyltransferase subunit 2: cysD (M9189_08730).
  L-Asparagine <=> L-Aspartate. ATP + L-Aspartate + L-Glutamine + H2O <=> AMP + Diphosphate + L-Asparagine + L-Glutamate (R00578, EC 6.3.5.4). Catalysed by asparagine synthase (glutamine-hydrolysing): M9189_00245, asnB (M9189_10845).
  N-Acetylornithine <=> L-Ornithine. N-Acetylornithine + H2O <=> Acetate + L-Ornithine (R00669, EC 3.5.1.16). Catalysed by acetylornithine deacetylase: M9189_02045.
  5-Phosphoribosylamine <=> 5-Phospho-alpha-D-ribose 1-diphosphate. 5-Phosphoribosylamine + Diphosphate + L-Glutamate <=> L-Glutamine + 5-Phospho-alpha-D-ribose 1-diphosphate + H2O (R01072, EC 2.4.2.14). Catalysed by amidophosphoribosyltransferase: M9189_03420.
  L-Leucine <=> 4-Methyl-2-oxopentanoate. L-Leucine + 2-Oxoglutarate <=> 4-Methyl-2-oxopentanoate + L-Glutamate (R01090, EC 2.6.1.42). Catalysed by branched-chain amino acid aminotransferase: M9189_00170, M9189_09345.
  Butanoyl-CoA <=> Crotonoyl-CoA. Butanoyl-CoA + FAD <=> FADH2 + Crotonoyl-CoA (R01175, EC 1.3.8.1). Catalysed by butyryl-CoA dehydrogenase: M9189_05180.
  alpha-D-Glucose <=> beta-D-Glucose (R01602, EC 5.1.3.3). Catalysed by aldose 1-epimerase: M9189_01950, M9189_06505.
  beta-D-Glucose <=> beta-D-Glucose 6-phosphate. ATP + beta-D-Glucose <=> ADP + beta-D-Glucose 6-phosphate (R01600, EC 2.7.1.2). Catalysed by glucokinase: M9189_05580.
  alpha-D-Glucose <=> alpha-D-Glucose 6-phosphate. ATP + alpha-D-Glucose <=> ADP + alpha-D-Glucose 6-phosphate (R01786, EC 2.7.1.2). Catalysed by glucokinase: M9189_05580.
  N-Acetylornithine <=> N-Acetyl-L-glutamate 5-semialdehyde. N-Acetylornithine + 2-Oxoglutarate <=> N-Acetyl-L-glutamate 5-semialdehyde + L-Glutamate (R02283, EC 2.6.1.11). Catalysed by acetylornithine/N-succinyldiaminopimelate aminotransferase: M9189_02010.
  Bilirubin beta-diglucuronide <=> D-Urobilinogen. Bilirubin beta-diglucuronide + 2 H2O + 3 Reduced acceptor <=> D-Urobilinogen + 2 D-Glucuronate + 3 Acceptor (R04979, EC 3.2.1.31). Catalysed by beta-glucuronidase: M9189_02520.
  Prunasin <=> Mandelonitrile. Prunasin + H2O <=> Mandelonitrile + D-Glucose (R02558, EC 3.2.1.21). Catalysed by beta-glucosidase: M9189_00075, M9189_00315, M9189_01905, M9189_09160.
  Prunasin <=> Amygdalin. Prunasin + D-Glucose <=> Amygdalin + H2O (R02985, EC 3.2.1.21). Catalysed by beta-glucosidase: M9189_00075, M9189_00315, M9189_01905, M9189_09160.
  (S)-2-Methylbutanoyl-CoA <=> 2-Methylbut-2-enoyl-CoA. (S)-2-Methylbutanoyl-CoA + Acceptor <=> 2-Methylbut-2-enoyl-CoA + Reduced acceptor (R03172, EC 1.3.8.1). Catalysed by butyryl-CoA dehydrogenase: M9189_05180.
  5-Phosphoribosylamine <=> 5'-Phosphoribosylglycinamide. ATP + 5-Phosphoribosylamine + Glycine <=> ADP + Orthophosphate + 5'-Phosphoribosylglycinamide (R04144, EC 6.3.4.13). Catalysed by phosphoribosylamine---glycine ligase: purD (M9189_12605).
  5'-Phosphoribosylglycinamide <=> 5'-Phosphoribosyl-N-formylglycinamide. 10-Formyltetrahydrofolate + 5'-Phosphoribosylglycinamide <=> Tetrahydrofolate + 5'-Phosphoribosyl-N-formylglycinamide (R04325, EC 2.1.2.2). Catalysed by phosphoribosylglycinamide formyltransferase 1: M9189_11845.
  5'-Phosphoribosyl-N-formylglycinamide <=> 2-(Formamido)-N1-(5'-phosphoribosyl)acetamidine. ATP + 5'-Phosphoribosyl-N-formylglycinamide + L-Glutamine + H2O <=> ADP + Orthophosphate + 2-(Formamido)-N1-(5'-phosphoribosyl)acetamidine + L-Glutamate (R04463, EC 6.3.5.3). Catalysed by phosphoribosylformylglycinamidine synthase: purL (M9189_06515); phosphoribosylformylglycinamidine synthase subunit PurL: purL (M9189_08950).
  2-(Formamido)-N1-(5'-phosphoribosyl)acetamidine <=> Aminoimidazole ribotide. ATP + 2-(Formamido)-N1-(5'-phosphoribosyl)acetamidine <=> ADP + Orthophosphate + Aminoimidazole ribotide (R04208, EC 6.3.3.1). Catalysed by phosphoribosylformylglycinamidine cyclo-ligase: M9189_09190.
  5-Carboxyamino-1-(5-phospho-D-ribosyl)imidazole <=> 1-(5-Phospho-D-ribosyl)-5-amino-4-imidazolecarboxylate (R07405, EC 5.4.99.18). Catalysed by 5-(carboxyamino)imidazole ribonucleotide mutase: M9189_04650.
  1-(5-Phospho-D-ribosyl)-5-amino-4-imidazolecarboxylate <=> 1-(5'-Phosphoribosyl)-5-amino-4-(N-succinocarboxamide)-imidazole. ATP + 1-(5-Phospho-D-ribosyl)-5-amino-4-imidazolecarboxylate + L-Aspartate <=> ADP + Orthophosphate + 1-(5'-Phosphoribosyl)-5-amino-4-(N-succinocarboxamide)-imidazole (R04591, EC 6.3.2.6). Catalysed by phosphoribosylaminoimidazole-succinocarboxamide synthase: M9189_06930.
  1-(5'-Phosphoribosyl)-5-amino-4-(N-succinocarboxamide)-imidazole <=> 1-(5'-Phosphoribosyl)-5-amino-4-imidazolecarboxamide. 1-(5'-Phosphoribosyl)-5-amino-4-(N-succinocarboxamide)-imidazole <=> Fumarate + 1-(5'-Phosphoribosyl)-5-amino-4-imidazolecarboxamide (R04559, EC 4.3.2.2). Catalysed by adenylosuccinate lyase: purB (M9189_07750).
  1-(5'-Phosphoribosyl)-5-amino-4-imidazolecarboxamide <=> 1-(5'-Phosphoribosyl)-5-formamido-4-imidazolecarboxamide. 10-Formyltetrahydrofolate + 1-(5'-Phosphoribosyl)-5-amino-4-imidazolecarboxamide <=> Tetrahydrofolate + 1-(5'-Phosphoribosyl)-5-formamido-4-imidazolecarboxamide (R04560, EC 2.1.2.3). Catalysed by phosphoribosylaminoimidazolecarboxamide formyltransferase / IMP cyclohydrolase: purH.
  2-Octaprenyl-6-methoxy-1,4-benzoquinone <=> 2-Octaprenyl-3-methyl-6-methoxy-1,4-benzoquinone. 2-Octaprenyl-6-methoxy-1,4-benzoquinone + S-Adenosyl-L-methionine <=> 2-Octaprenyl-3-methyl-6-methoxy-1,4-benzoquinone + S-Adenosyl-L-homocysteine (R04990). Catalysed by demethylmenaquinone methyltransferase / 2-methoxy-6-polyprenyl-1,4-benzoquinol methylase: ubiE.
  UDP-glucose <=> alpha,alpha'-Trehalose 6-phosphate. UDP-glucose + alpha-D-Glucose 6-phosphate <=> UDP + alpha,alpha'-Trehalose 6-phosphate (R02737, EC 2.4.1.15). Catalysed by trehalose 6-phosphate synthase/phosphatase: M9189_04480.
  alpha,alpha'-Trehalose 6-phosphate <=> alpha,alpha-Trehalose. alpha,alpha'-Trehalose 6-phosphate + H2O <=> alpha,alpha-Trehalose + Orthophosphate (R02778, EC 3.1.3.12). Catalysed by trehalose 6-phosphate synthase/phosphatase: M9189_04480.
  (S)-3-Methyl-2-oxopentanoic acid + Enzyme N6-(lipoyl)lysine <=> [Dihydrolipoyllysine-residue (2-methylpropanoyl)transferase] S-(2-methylbutanoyl)dihydrolipoyllysine + CO2 (R04225, EC 1.2.4.4). Catalysed by 2-oxoisovalerate dehydrogenase E1 component: M9189_07200.
  Enzyme N6-(dihydrolipoyl)lysine + NAD+ <=> Enzyme N6-(lipoyl)lysine + NADH + H+ (R07618, EC 1.8.1.4). Catalysed by dihydrolipoyl dehydrogenase: M9189_03425, lpdA.

Other genes on the map:
  ppdK (M9189_09205): pyruvate, phosphate dikinase [K01006; EC 2.7.9.1]
  M9189_00050: carbon-nitrogen hydrolase [K12251; EC 3.5.1.53]

Modules complete in this genome:
  Lysine biosynthesis, DAP aminotransferase pathway, aspartate => lysine (M00527)
  Valine/isoleucine biosynthesis, pyruvate => valine / 2-oxobutanoate => isoleucine (M00019)
  Cysteine biosynthesis, serine => cysteine (M00021)
  Tryptophan biosynthesis, chorismate => tryptophan (M00023)
  C10-C20 isoprenoid biosynthesis, bacteria (M00364)
  Histidine biosynthesis, PRPP => histidine (M00026)
  Heme biosynthesis, plants and bacteria, glutamate => heme (M00121)
  C5 isoprenoid biosynthesis, non-mevalonate pathway (M00096)
  Leucine biosynthesis, 2-oxoisovalerate => 2-oxoisocaproate (M00432)
  dTDP-L-Rha biosynthesis, Glc-1P => dTDP-L-Rha (M00793)

Related pathways:
  Glycolysis / Gluconeogenesis; Citrate cycle (TCA cycle); Pentose phosphate pathway; Ascorbate and aldarate metabolism; Ubiquinone and other terpenoid-quinone biosynthesis; Arginine biosynthesis; Purine metabolism; Alanine, aspartate and glutamate metabolism; Glycine, serine and threonine metabolism; Monobactam biosynthesis; Cysteine and methionine metabolism; Valine, leucine and isoleucine degradation; Valine, leucine and isoleucine biosynthesis; Lysine biosynthesis; Carbapenem biosynthesis; Histidine metabolism; Tryptophan metabolism; Phenylalanine, tyrosine and tryptophan biosynthesis; Novobiocin biosynthesis; Phosphonate and phosphinate metabolism; Cyanoamino acid metabolism; Starch and sucrose metabolism; Streptomycin biosynthesis; Polyketide sugar unit biosynthesis; Acarbose and validamycin biosynthesis; Glycerophospholipid metabolism; Glyoxylate and dicarboxylate metabolism; Butanoate metabolism; Riboflavin metabolism; Pantothenate and CoA biosynthesis; Porphyrin metabolism; Terpenoid backbone biosynthesis; Biosynthesis of various plant secondary metabolites
